Pyrimidine metabolism in Oscillibacter valericigenes (strain DSM 18026 / NBRC 101213 / Sjm18-20)
Subsystem of Path2Models BMID000000141201, a genome-scale metabolic model of Oscillibacter valericigenes (strain DSM 18026 / NBRC 101213 / Sjm18-20). It holds 80 reactions and 72 genes.
The model assigns no subsystems; reactions are grouped by the KEGG pathway of their KEGG reaction, so a group may be only a fragment of its pathway. Arrows are two-way because the pipeline did not curate directions.

1. ATP:UMP phosphotransferase (MNXR56029_i), EC 2.7.4.14, 2.7.4.22, 2.7.4.25, 2.7.4.4
   UDP + ADP <-> ATP + UMP(2-)  (intracellular)
   Genes: OBV_19380 or OBV_23450 or MetaCyc_GJWX_1966_MONOMER or MetaCyc_GJWX_2383_MONOMER
   KEGG R00158

2. UMP:diphosphate phospho-alpha-D-ribosyltransferase (MNXR56037_i), EC 2.4.2.9
   uracil + 5-phosphoribosyl diphosphate <-> diphosphate(3-) + UMP(2-)  (intracellular)
   Genes: OBV_29530 or MetaCyc_GJWX_2997_MONOMER
   KEGG R00966

3. Orotidine-5'-phosphate:diphosphate phospho-alpha-D-ribosyl-transferase (MNXR55810_i), EC 2.4.2.10
   orotate + 5-phosphoribosyl diphosphate <-> diphosphate(3-) + orotidine 5'-phosphate(3-)  (intracellular)
   Genes: OBV_06630 or MetaCyc_GJWX_680_MONOMER
   KEGG R01870

4. orotidine-5'-phosphate carboxy-lyase (UMP-forming) (MNXR3967_i), EC 4.1.1.23
   H(+) + orotidine 5'-phosphate(3-) <-> CO(2) + UMP(2-)  (intracellular)
   Genes: OBV_06640 or MetaCyc_GJWX_681_MONOMER
   KEGG R00965

5. N-Carbamoyl-beta-alanine amidohydrolase (MNXR5290_i), EC 3.5.1.6
   2 H(+) + H2O + N-carbamoyl-beta-alaninate <-> CO(2) + beta-alanine zwitterion + NH4(+)  (intracellular)
   KEGG R00905

6. UTP:ammonia ligase (ADP-forming) (MNXR1317_i), EC 6.3.4.2
   2 H(+) + CTP(3-) + ADP + phosphate <-> UTP (3-) + NH4(+) + ATP  (intracellular)
   Genes: OBV_01430
   KEGG R00571

7. Cytidine aminohydrolase (MNXR1374_i), EC 3.5.4.5
   H(+) + H2O + cytidine <-> NH4(+) + uridine  (intracellular)
   Genes: OBV_06130 or MetaCyc_GJWX_630_MONOMER
   KEGG R01878

8. dCMP aminohydrolase (MNXR1461_i), EC 3.5.4.12, 3.5.4.14
   H(+) + H2O + dCMP(2-) <-> NH4(+) + dUMP  (intracellular)
   Genes: OBV_35660
   KEGG R01663

9. dUTP nucleotidohydrolase (MNXR1816_i), EC 3.6.1.19, 3.6.1.23
   H2O + dUTP(3-) <-> H(+) + diphosphate(3-) + dUMP  (intracellular)
   Genes: OBV_46300 or OBV_29780 or MetaCyc_GJWX_4700_MONOMER
   KEGG R02100

10. ATP:deoxyuridine 5'-phosphotransferase (MNXR1812_i), EC 2.7.1.21, 2.7.1.76
   H(+) + dUMP + ADP <-> ATP + 2'-deoxyuridine  (intracellular)
   Genes: OBV_37130 or MetaCyc_GJWX_3769_MONOMER
   KEGG R02099

11. Deoxycytidine aminohydrolase (MNXR1478_i), EC 3.5.4.14, 3.5.4.5
   H(+) + H2O + 2'-deoxycytidine <-> NH4(+) + 2'-deoxyuridine  (intracellular)
   Genes: OBV_06130
   KEGG R02485

12. deoxyuridine:orthophosphate 2-deoxy-D-ribosyltransferase (MNXR1813_i), EC 2.4.2.1, 2.4.2.2, 2.4.2.23, 2.4.2.4
   2'-deoxyuridine + phosphate <-> uracil + 2-deoxy-alpha-D-ribose 1-phosphate(2-)  (intracellular)
   Genes: OBV_35900 or OBV_37640
   KEGG R02484

13. thymidine:phosphate deoxy-alpha-D-ribosyltransferase (MNXR5093_i), EC 2.4.2.2, 2.4.2.4
   thymidine + phosphate <-> thymine + 2-deoxy-alpha-D-ribose 1-phosphate(2-)  (intracellular)
   KEGG R01570

14. 5,6-Dihydrothymine:NADP+ oxidoreductase (MNXR1811_i), EC 1.3.1.2
   H(+) + thymine + NADPH <-> NADP(+) + 5,6-dihydrothymine  (intracellular)
   Genes: MetaCyc_GJWX_682_MONOMER
   KEGG R01415

15. 5,6-Dihydrothymine amidohydrolase (MNXR55230_i), EC 3.5.2.2
   H2O + 5,6-dihydrothymine <-> H(+) + 3-ureido-isobutyrate  (intracellular)
   Genes: OBV_26770 or MetaCyc_GJWX_2716_MONOMER
   KEGG R03055

16. NADPH:oxidized-thioredoxin oxidoreductase (MNXR5117_i), EC 1.6.4.5, 1.8.1.9
   H(+) + thioredoxin disulfide + NADPH <-> thioredoxin + NADP(+)  (intracellular)
   Genes: OBV_06450 or OBV_40770 or MetaCyc_GJWX_662_MONOMER or MetaCyc_GJWX_4136_MONOMER
   KEGG R02016

17. 5,6-Dihydrouracil:NADP+ oxidoreductase (MNXR1810_i), EC 1.3.1.1, 1.3.1.2
   H(+) + uracil + NADPH <-> NADP(+) + 5,6-dihydrouracil  (intracellular)
   KEGG R00978

18. 5,6-Dihydrouracil amidohydrolase (MNXR1580_i), EC 3.5.2.2
   H2O + 5,6-dihydrouracil <-> H(+) + N-carbamoyl-beta-alaninate  (intracellular)
   Genes: OBV_26770 or MetaCyc_GJWX_2716_MONOMER
   KEGG R02269

19. 2'-Deoxyuridine 5'-triphosphate:oxydized-thioredoxin 2'-oxidoreductase (MNXR4651_i), EC 1.17.4.2
   thioredoxin disulfide + H2O + dUTP(3-) <-> UTP (3-) + thioredoxin  (intracellular)
   Genes: OBV_10490 or OBV_10610 or OBV_21600
   KEGG R02023

20. 2'-Deoxyuridine 5'-triphosphate:oxydized-thioredoxin 2'-oxidoreductase (MNXR4649_i), EC 1.17.4.2
   thioredoxin + CTP(3-) <-> thioredoxin disulfide + H2O + dCTP(3-)  (intracellular)
   Genes: OBV_10490 or OBV_10610 or OBV_21600
   KEGG R02022

21. dCTP:uridine 5'-phosphotransferase (MNXR59354_i), EC 2.7.1.48
   2 H(+) + dCDP + UMP(2-) <-> uridine + dCTP(3-)  (intracellular)
   Genes: OBV_02730 or OBV_13450
   KEGG R02327

22. dCTP:cytidine 5'-phosphotransferase (MNXR59359_i), EC 2.7.1.48
   2 H(+) + CMP + dCDP <-> cytidine + dCTP(3-)  (intracellular)
   Genes: OBV_02730 or OBV_13450
   KEGG R02371

23. ATP:cytidine 5'-phosphotransferase (MNXR1376_i), EC 2.7.1.-, 2.7.1.48, 2.7.1.76
   H(+) + CMP + ADP <-> ATP + cytidine  (intracellular)
   Genes: OBV_02730 or OBV_13450
   KEGG R00513

24. UTP:cytidine 5'-phosphotransferase (MNXR59163_i), EC 2.7.1.48
   2 H(+) + UDP + CMP <-> UTP (3-) + cytidine  (intracellular)
   Genes: OBV_02730 or OBV_13450
   KEGG R00516

25. GTP:cytidine 5'-phosphotransferase (MNXR55181_i), EC 2.7.1.-, 2.7.1.48
   H(+) + cytidine + GTP <-> H(+) + GDP(2-) + CMP  (intracellular)
   Genes: OBV_02730 or OBV_13450
   KEGG R00517

26. GTP:uridine 5'-phosphotransferase (MNXR56043_i), EC 2.7.1.48
   H(+) + uridine + GTP <-> H(+) + GDP(2-) + UMP(2-)  (intracellular)
   Genes: OBV_02730 or OBV_13450 or MetaCyc_GJWX_1371_MONOMER
   KEGG R00968

27. ATP:uridine 5'-phosphotransferase (MNXR5306_i), EC 2.7.1.48
   H(+) + ADP + UMP(2-) <-> uridine + ATP  (intracellular)
   Genes: OBV_02730 or OBV_13450 or MetaCyc_GJWX_1371_MONOMER
   KEGG R00964

28. UTP:uridine 5'-phosphotransferase (MNXR59210_i), EC 2.7.1.48
   2 H(+) + UDP + UMP(2-) <-> UTP (3-) + uridine  (intracellular)
   Genes: OBV_02730 or OBV_13450
   KEGG R00967

29. ITP:uridine 5'-phosphotransferase (MNXR56044_i), EC 2.7.1.48
   2 H(+) + UMP(2-) + IDP <-> uridine + ITP(3-)  (intracellular)
   Genes: OBV_02730 or OBV_13450
   KEGG R00970

30. ITP:cytidine 5'-phosphotransferase (MNXR59209_i), EC 2.7.1.48
   2 H(+) + CMP + IDP <-> cytidine + ITP(3-)  (intracellular)
   Genes: OBV_02730 or OBV_13450
   KEGG R00962

31. dATP:cytidine 5'-phosphotransferase (MNXR59265_i), EC 2.7.1.48
   H(+) + CMP + dADP <-> dATP + cytidine  (intracellular)
   Genes: OBV_02730 or OBV_13450
   KEGG R01548

32. dGTP:cytidine 5'-phosphotransferase (MNXR59318_i), EC 2.7.1.48
   2 H(+) + CMP + dGDP <-> cytidine + dGTP(3-)  (intracellular)
   Genes: OBV_02730 or OBV_13450
   KEGG R02091

33. dTTP:cytidine 5'-phosphotransferase (MNXR59319_i), EC 2.7.1.48
   2 H(+) + dTDP + CMP <-> cytidine + dTTP(3-)  (intracellular)
   Genes: OBV_02730 or OBV_13450
   KEGG R02096

34. dUTP:cytidine 5'-phosphotransferase (MNXR59360_i), EC 2.7.1.48
   2 H(+) + CMP + dUDP <-> cytidine + dUTP(3-)  (intracellular)
   Genes: OBV_02730 or OBV_13450
   KEGG R02372

35. Cytidine-5'-monophosphate phosphohydrolase (MNXR3877_i), EC 3.1.3.1, 3.1.3.2, 3.1.3.5
   H2O + CMP <-> cytidine + phosphate  (intracellular)
   Genes: OBV_39970
   KEGG R00511

36. Cytidine ribohydrolase (MNXR57736_i), EC 3.2.2.1, 3.2.2.3, 3.2.2.8
   H2O + cytidine <-> beta-D-ribose + cytosine  (intracellular)
   Genes: OBV_11660
   KEGG R02137

37. Cytidine:orthophosphate alpha-D-ribosyltransferase (MNXR4547_i), EC 2.4.2.2
   cytidine + phosphate <-> alpha-D-ribose 1-phosphate(2-) + cytosine  (intracellular)
   Genes: OBV_11660
   KEGG R02296

38. Cytosine aminohydrolase (MNXR1306_i), EC 3.5.4.1
   H(+) + H2O + cytosine <-> NH4(+) + uracil  (intracellular)
   KEGG R00974

39. dCTP aminohydrolase (MNXR1475_i), EC 3.5.4.13, 3.5.4.14
   H(+) + H2O + dCTP(3-) <-> NH4(+) + dUTP(3-)  (intracellular)
   KEGG R02325

40. dUTP:uridine 5'-phosphotransferase (MNXR59355_i), EC 2.7.1.48
   2 H(+) + dUDP + UMP(2-) <-> uridine + dUTP(3-)  (intracellular)
   Genes: OBV_02730 or OBV_13450
   KEGG R02332

41. ATP:dUDP phosphotransferase (MNXR55763_i), EC 2.7.4.6
   H(+) + ATP + dUDP <-> dUTP(3-) + ADP  (intracellular)
   KEGG R02331

42. dATP:uridine 5'-phosphotransferase (MNXR59266_i), EC 2.7.1.48
   H(+) + dADP + UMP(2-) <-> dATP + uridine  (intracellular)
   Genes: OBV_02730 or OBV_13450
   KEGG R01549

43. dGTP:uridine 5'-phosphotransferase (MNXR59295_i), EC 2.7.1.48
   2 H(+) + dGDP + UMP(2-) <-> uridine + dGTP(3-)  (intracellular)
   Genes: OBV_02730 or OBV_13450
   KEGG R01880

44. dTTP:uridine 5'-phosphotransferase (MNXR59320_i), EC 2.7.1.48
   2 H(+) + dTDP + UMP(2-) <-> uridine + dTTP(3-)  (intracellular)
   Genes: OBV_02730 or OBV_13450
   KEGG R02097

45. deoxythymidine triphosphate:DNA deoxynucleotidyltransferase (DNA-directed) (MNXR14585_i), EC 2.7.7.7
   diphosphate(3-) + DNA <-> dTTP(3-) + DNA  (intracellular)
   Genes: OBV_00020 or OBV_06910 or OBV_10410 or OBV_19450 or OBV_20860 or OBV_24470 or OBV_28450 or OBV_31830
   KEGG R00378

46. Deoxycytidine triphosphate:DNA deoxynucleotidyltransferase (DNA-directed) (MNXR14584_i), EC 2.7.7.7
   diphosphate(3-) + DNA <-> dCTP(3-) + DNA  (intracellular)
   Genes: OBV_00020 or OBV_06910 or OBV_10410 or OBV_19450 or OBV_20860 or OBV_24470 or OBV_28450 or OBV_31830
   KEGG R00377

47. ATP:dCDP phosphotransferase (MNXR55764_i), EC 2.7.4.6
   H(+) + ATP + dCDP <-> dCTP(3-) + ADP  (intracellular)
   KEGG R02326

48. ATP:dTDP phosphotransferase (MNXR55761_i), EC 2.7.4.6
   H(+) + dTDP + ATP <-> dTTP(3-) + ADP  (intracellular)
   KEGG R02093

49. Uridine 5'-monophosphate phosphohydrolase (MNXR3875_i), EC 3.1.3.1, 3.1.3.2, 3.1.3.25, 3.1.3.31, 3.1.3.5, 3.1.4.16
   H2O + UMP(2-) <-> uridine + phosphate  (intracellular)
   Genes: OBV_39970
   KEGG R00963

50. Uridine:phosphate alpha-D-ribosyltransferase (MNXR4548_i), EC 2.4.2.2, 2.4.2.3
   uridine + phosphate <-> uracil + alpha-D-ribose 1-phosphate(2-)  (intracellular)
   Genes: OBV_06750 or MetaCyc_GJWX_692_MONOMER
   KEGG R01876

51. uracil hydro-lyase (adding D-ribose 5-phosphate;pseudouridine-5'-phosphate-forming) (MNXR56054_i), EC 3.2.-.-, 4.2.1.70
   H2O + pseudouridine 5'-phosphate(2-) <-> uracil + D-ribose 5-phosphate  (intracellular)
   Genes: OBV_10260 or MetaCyc_GJWX_1045_MONOMER
   KEGG R01055

52. UTP:RNA uridylyltransferase (MNXR59158_i), EC 2.7.7.48, 2.7.7.52, 2.7.7.6
   diphosphate(3-) + A 3'-phosphopolynucleotide <-> UTP (3-) + A 3'-phosphopolynucleotide  (intracellular)
   Genes: OBV_10010 or OBV_23260 or OBV_29630 or OBV_29640
   KEGG R00443

53. polyribonucleotide:phosphate uridylyltransferase (MNXR59153_i), EC 2.7.7.8
   UDP + A 3'-phosphopolynucleotide <-> A 3'-phosphopolynucleotide + phosphate  (intracellular)
   Genes: OBV_46100
   KEGG R00438

54. CTP:RNA cytidylyltransferase (DNA-directed) (MNXR59157_i), EC 2.7.7.48, 2.7.7.6
   A 3'-phosphopolynucleotide + CTP(3-) <-> diphosphate(3-) + A 3'-phosphopolynucleotide  (intracellular)
   Genes: OBV_10010 or OBV_23260 or OBV_29630 or OBV_29640
   KEGG R00442

55. polyribonucleotide:phosphate cytidylyltransferase (MNXR59155_i), EC 2.7.7.8
   CDP + A 3'-phosphopolynucleotide <-> A 3'-phosphopolynucleotide + phosphate  (intracellular)
   Genes: OBV_46100
   KEGG R00440

56. Uridine triphosphate pyrophosphohydrolase (MNXR3903_i), EC 3.1.3.31, 3.1.4.1, 3.6.1.19, 3.6.1.23, 3.6.1.8, 3.6.1.9
   H(+) + diphosphate(3-) + UMP(2-) <-> UTP (3-) + H2O  (intracellular)
   Genes: OBV_29780
   KEGG R00662

57. UTP:L-glutamine amido-ligase (ADP-forming) (MNXR32700_i), EC 6.3.4.2
   2 H(+) + CTP(3-) + ADP + L-glutamate + phosphate <-> UTP (3-) + H2O + ATP + L-glutamine zwitterion  (intracellular)
   Genes: OBV_01430 or MetaCyc_GJWX_144_MONOMER
   KEGG R00573

58. hydrogen-carbonate:L-glutamine amido-ligase (ADP-forming, carbamate-phosphorylating) (MNXR33037_i), EC 6.3.5.5
   H2O + 2 ATP + L-glutamine zwitterion + bicarbonate <-> 2 H(+) + carbamoyl phosphate(2-) + 2 ADP + L-glutamate + phosphate  (intracellular)
   Genes: OBV_45790 or OBV_45800 or MetaCyc_GJWX_4650_MONOMER
   KEGG R00575

59. carbamoyl-phosphate:L-aspartate carbamoyltransferase (MNXR856_i), EC 2.1.3.2
   H(+) + N-carbamoyl-L-aspartate(2-) + phosphate <-> carbamoyl phosphate(2-) + L-aspartate(1-)  (intracellular)
   Genes: OBV_06610 or OBV_06620 or MetaCyc_GJWX_678_MONOMER or MetaCyc_GJWX_2872_MONOMER or MetaCyc_GJWX_679_MONOMER
   KEGG R01397

60. UTP phosphohydrolase (MNXR55756_i), EC 3.1.3.31, 3.1.3.8, 3.6.1.15, 3.6.1.28, 3.6.1.3, 3.6.1.39, 3.6.1.5, 3.6.1.6, 3.6.1.9, 3.6.3.44, 3.6.4.1, 3.6.4.12, 3.6.4.13, 3.6.4.2, 3.6.4.8, 3.6.4.9
   H(+) + H(+) + UDP + phosphate <-> UTP (3-) + H2O  (intracellular)
   KEGG R00159

61. ATP:UDP phosphotransferase (MNXR55759_i), EC 2.7.4.6
   H(+) + UDP + ATP <-> UTP (3-) + ADP  (intracellular)
   KEGG R00156

62. 2'-Deoxycytidine diphosphate:oxidized-thioredoxin 2'-oxidoreductase (MNXR55890_i), EC 1.17.4.1
   thioredoxin + CDP <-> thioredoxin disulfide + H2O + dCDP  (intracellular)
   KEGG R02024

63. ATP:dCMP phosphotransferase (MNXR55188_i), EC 2.7.4.14, 2.7.4.25, 2.7.4.-
   dCDP + ADP <-> dCMP(2-) + ATP  (intracellular)
   Genes: OBV_23450 or MetaCyc_GJWX_2383_MONOMER
   KEGG R01665

64. 2'-Deoxycytidine 5'-monophosphate phosphohydrolase (MNXR3876_i), EC 3.1.3.-, 3.1.3.5
   H2O + dCMP(2-) <-> 2'-deoxycytidine + phosphate  (intracellular)
   Genes: OBV_39970
   KEGG R01664

65. dCDP nucleotidohydrolase (MNXR55753_i), EC 3.6.1.12, 3.6.1.15, 3.6.1.19, 3.6.1.6, 3.6.1.9
   H2O + dCDP <-> H(+) + dCMP(2-) + phosphate  (intracellular)
   Genes: OBV_23450
   KEGG R01667

66. 2'-Deoxyuridine 5'-diphosphate:oxidized-thioredoxin 2'-oxidoreductase (MNXR55892_i), EC 1.17.4.1
   thioredoxin + UDP <-> thioredoxin disulfide + H2O + dUDP  (intracellular)
   KEGG R02018

67. 5,10-Methylenetetrahydrofolate:dUMP C-methyltransferase (MNXR5095_i), EC 2.1.1.45
   (6R)-5,10-methylenetetrahydrofolate + dUMP <-> dTMP + dihydrofolate(2-)  (intracellular)
   Genes: OBV_13640 or MetaCyc_GJWX_1390_MONOMER
   KEGG R02101

68. Thymidylate 5'-phosphohydrolase (MNXR3878_i), EC 3.1.3.35, 3.1.3.5
   H2O + dTMP <-> thymidine + phosphate  (intracellular)
   Genes: OBV_39970
   KEGG R01569

69. ATP:thymidine 5'-phosphotransferase (MNXR5091_i), EC 2.7.1.21
   H(+) + dTMP + ADP <-> ATP + thymidine  (intracellular)
   Genes: OBV_37130 or MetaCyc_GJWX_3769_MONOMER
   KEGG R01567

70. ATP:dTMP phosphotransferase (MNXR55303_i), EC 2.7.4.12, 2.7.4.9
   dTDP + ADP <-> dTMP + ATP  (intracellular)
   KEGG R02094

71. (S)-dihydroorotate:fumarate oxidoreductase (MNXR9364_i), EC 1.3.98.1
   orotate + succinate(2-) <-> (S)-dihydroorotate + fumarate(2-)  (intracellular)
   Genes: OBV_06650 or MetaCyc_GJWX_682_MONOMER
   KEGG R01867

72. (S)-dihydroorotate amidohydrolase (MNXR1576_i), EC 3.5.2.3
   H2O + (S)-dihydroorotate <-> H(+) + N-carbamoyl-L-aspartate(2-)  (intracellular)
   Genes: OBV_06670 or MetaCyc_GJWX_684_MONOMER
   KEGG R01993

73. (S)-dihydroorotate:quinone oxidoreductase (MNXR59294_i), EC 1.3.5.2
   orotate + a quinol <-> a quinone + (S)-dihydroorotate  (intracellular)
   Genes: OBV_06650
   KEGG R01868

74. (S)-dihydroorotate:NAD+ oxidoreductase (MNXR5700_i), EC 1.3.1.14, 1.3.3.2, 1.3.99.11
   H(+) + NADH(2-) + orotate <-> (S)-dihydroorotate + NAD(+)  (intracellular)
   Genes: OBV_06650 or MetaCyc_GJWX_682_MONOMER or MetaCyc_GJWX_683_MONOMER or MetaCyc_GJWX_2985_MONOMER
   KEGG R01869

75. ATP:pseudouridine 5'-phosphotransferase (MNXR8046_i), EC 2.7.1.83
   H(+) + pseudouridine 5'-phosphate(2-) + ADP <-> ATP + pseudouridine  (intracellular)
   Genes: OBV_10270 or MetaCyc_GJWX_1046_MONOMER
   KEGG R03315

76. 2',3'-Cyclic UMP 3'-nucleotidohydrolase (MNXR34_i), EC 3.1.4.16
   H2O + 2',3'-cyclic UMP <-> H(+) + 3'-UMP  (intracellular)
   Genes: OBV_40530
   KEGG R03538

77. 2',3'-Cyclic CMP 3'-nucleotidohydrolase (MNXR35_i), EC 3.1.4.16
   H2O + 2',3'-cyclic CMP <-> H(+) + 3'-CMP  (intracellular)
   Genes: OBV_40530
   KEGG R03929

78. ATP:CMP phosphotransferase (MNXR55182_i), EC 2.7.4.14, 2.7.4.25, 2.7.4.3
   CDP + ADP <-> ATP + CMP  (intracellular)
   Genes: OBV_23450 or MetaCyc_GJWX_2383_MONOMER
   KEGG R00512

79. ATP:CDP phosphotransferase (MNXR55760_i), EC 2.7.4.3, 2.7.4.6
   H(+) + CDP + ATP <-> CTP(3-) + ADP  (intracellular)
   KEGG R00570

80. CTP phosphohydrolase (MNXR55788_i), EC 3.1.3.2, 3.1.3.8, 3.1.4.16, 3.1.4.37, 3.6.1.15, 3.6.1.28, 3.6.1.3, 3.6.1.5, 3.6.1.6, 3.6.1.9, 3.6.3.44, 3.6.4.1, 3.6.4.12, 3.6.4.13, 3.6.4.2, 3.6.4.8, 3.6.4.9
   H2O + CTP(3-) <-> H(+) + CDP + phosphate  (intracellular)
   KEGG R00569